Methylglyoxal Metabolism in Staphylococcus arlettae CVD059
Subsystem of EMBL GEMs Staphylococcus arlettae CVD059, a genome-scale metabolic model of Staphylococcus arlettae CVD059. It holds 3 reactions and 6 genes.
The model file names no subsystems; reactions are grouped by the subsystem or pathway that their identifiers have in BiGG, VMH, KEGG or MetaCyc, so a group may be only a fragment of its pathway.

1. Hydroxyacylglutathione hydrolase (GLYOX), EC 3.1.2.6
   H2O + (R)-S-Lactoylglutathione => Reduced glutathione + H+ + D-Lactate  (cytosol)
   Genes: MUA37_RS06485 or WP_002509970.1 or WP_002510745.1

2. Methylglyoxal synthase (MGSA), EC 4.2.3.3
   Dihydroxyacetone phosphate => Methylglyoxal + Phosphate  (cytosol)
   Genes: MUA37_RS10435 (can also be spontaneous)

3. Aldose reductase (methylglyoxal) (ALR2), EC 1.1.1.-
   H+ + Methylglyoxal + NADPH => Acetol + NADP+  (cytosol)
   Genes: WP_002508911.1 or MUA37_RS07175